One subsystem of Burkholderia.gladioli_4_model (LanCong07/maize), a genome-scale metabolic model of Burkholderia gladioli: 30 reactions and 3 genes.
The model file names no subsystems; reactions are grouped by the subsystem or pathway that their identifiers have in BiGG, VMH, KEGG or MetaCyc, so a group may be only a fragment of its pathway.

- 2 trans 4 cis decadienoyl CoA + H+ + NADPH => Trans-Dec-2-enoyl-CoA + NADP+ in the cytosol. 2 4 dienoyl CoA reductase, encoded by bin2_fa_19.
- ATP + CoA + Tetradecenoate (n-C14:1) => AMP + Diphosphate + Tetradecenoyl-CoA (n-C14:1CoA) in the cytosol. Fatty acid  CoA ligase  tetradecenoate (EC 6.2.1.3), encoded by bin2_fa_14.
- ATP + CoA + Hexanoate (n-C6:0) => AMP + Hexanoyl-CoA (n-C6:0CoA) + Diphosphate in the cytosol. Fatty acid  CoA ligase  hexanoate, encoded by bin2_fa_14.
- ATP [cytosol] + CoA [cytosol] + H+ [periplasm] + 10 Phenyldecanoic acid [periplasm] => AMP [cytosol] + H+ [cytosol] + Phenyl Decanoyl CoA Phe C100CoA [cytosol] + Diphosphate [cytosol]. Fatty acid  CoA ligase  Phenyl decanoate transport via vectoral Co A coupling, encoded by bin2_fa_14.
- FAD + Phenyl Decanoyl CoA Phe C100CoA + 2 H+ <=> FADH2 + Phenyl deca 2 enoyl CoA in the cytosol. Acyl CoA dehydrogenase  Phenyldecanoyl CoA, encoded by bin2_fa_50.
- ATP [cytosol] + CoA [cytosol] + H+ [periplasm] + 9 Phenylnonanoic acid [periplasm] => AMP [cytosol] + H+ [cytosol] + Phenyl nonanoyl CoA Phe C90CoA [cytosol] + Diphosphate [cytosol]. Fatty acid  CoA ligase  Phenyl nonanoate transport via vectoral Co A coupling, encoded by bin2_fa_14.
- FAD + Phenyl nonanoyl CoA Phe C90CoA + 2 H+ <=> FADH2 + Phenyl nona 2 enoyl CoA in the cytosol. Acyl CoA dehydrogenase  Phenylnonanoyl CoA, encoded by bin2_fa_50.
- CoA + FAD + NAD+ + Octanoyl-CoA (n-C8:0CoA) + 2 H+ => Acetyl-CoA + FADH2 + Hexacosanoyl-CoA + NADH in the cytosol. FAD_11, no gene assigned.
- CoA + FAD + Hexacosanoyl-CoA + NAD+ => Acetyl-CoA + Butanoyl-CoA + FADH2 + NADH + 2 H+ in the cytosol. FAD_12, no gene assigned.
- Butanoyl-CoA + CoA + FAD + 3 H2O + NAD+ => 2 Acetyl-CoA + FADH2 + 3 H+ + NADH in the cytosol. FAD_13, no gene assigned.
- ATP + 7 CoA + 6 FAD + 6 H2O + 6 NAD+ + Tetradecanoate (n-C14:0) => 7 Acetyl-CoA + AMP + 6 FADH2 + 6 H+ + 6 NADH + Diphosphate in the cytosol. Fatty acid oxidation (tetradecanoate), no gene assigned.
- ATP + 8 CoA + 6 FAD + 7 H2O + Hexadecenoate (n-C16:1) + 7 NAD+ => 8 Acetyl-CoA + AMP + 6 FADH2 + 7 H+ + 7 NADH + Diphosphate in the cytosol. FAO11, no gene assigned.
- ATP + 8 CoA + 7 FAD + 7 H2O + Hexadecanoate (n-C16:0) + 7 NAD+ => 8 Acetyl-CoA + AMP + 7 FADH2 + 7 H+ + 7 NADH + Diphosphate in the cytosol. Fatty acid oxidation (n-C16:0), no gene assigned.
- ATP + 9 CoA + 8 FAD + 8 H2O + 8 NAD+ + Octadecanoate (n-C18:0) => 9 Acetyl-CoA + AMP + 8 FADH2 + 8 H+ + 8 NADH + Diphosphate in the cytosol. Fatty acid oxidation (octadecanoate), no gene assigned.
- ATP + CoA + Dodecanoate (n-C12:0) => AMP + Dodecanoyl-CoA (n-C12:0CoA) + Diphosphate in the cytosol. Long-Chain-Fatty-Acid Coenzyme A Ligase, encoded by bin2_fa_14.
- 3 Oxophenyldecanoyl CoA + CoA => Acetyl-CoA + Phenyl Octanoyl CoA Phe C80CoA in the cytosol. Acetyl CoA C acyltransferase  3 oxophenyldecanoyl CoA, no gene assigned.
- FAD + Phenyl Octanoyl CoA Phe C80CoA + 2 H+ <=> FADH2 + Phenyl octa 2 enoyl CoA in the cytosol. Acyl CoA dehydrogenase  Phenyloctanoyl CoA, encoded by bin2_fa_50.
- 3 Oxophenylnonanoyl CoA + CoA => Acetyl-CoA + Phenyl Heptanoyl CoA Phe C70CoA in the cytosol. Acetyl CoA C acyltransferase  3 oxophenylnonanoyl CoA, no gene assigned.
- FAD + Phenyl Heptanoyl CoA Phe C70CoA + 2 H+ <=> FADH2 + Phenyl hepta 2 enoyl CoA in the cytosol. Acyl CoA dehydrogenase  Phenylheptanoyl CoA, encoded by bin2_fa_50.
- 3 Oxophenyloctanoyl CoA + CoA => Acetyl-CoA + Phenyl Hexanoyl CoA Phe C160CoA in the cytosol. Acetyl CoA C acyltransferase  3 oxophenyloctanoyl CoA, no gene assigned.
- FAD + Phenyl Hexanoyl CoA Phe C160CoA + 2 H+ <=> FADH2 + Phenyl hexa 2 enoyl CoA in the cytosol. Acyl CoA dehydrogenase  Phenylhexanoyl CoA, encoded by bin2_fa_50.
- 3 Oxophenylheptanoyl CoA + CoA => Acetyl-CoA + Phenyl Pentanoyl CoA Phe C50CoA in the cytosol. Acetyl CoA C acyltransferase  3 oxophenylheptanoyl CoA, no gene assigned.
- FAD + Phenyl Pentanoyl CoA Phe C50CoA + 2 H+ <=> FADH2 + Phenyl pent 2 enoyl CoA in the cytosol. Acyl CoA dehydrogenase  Phenylpentanoyl CoA, encoded by bin2_fa_50.
- 3 Oxophenylhexanoyl CoA + CoA => Acetyl-CoA + 4 Phenyl butyryl CoA Phe C4CoA in the cytosol. Acetyl CoA C acyltransferase  3 oxophenylhexanoyl CoA, no gene assigned.
- FAD + 4 Phenyl butyryl CoA Phe C4CoA + 2 H+ <=> FADH2 + 4 Phenyl but 2 enoyl CoA in the cytosol. Acyl CoA dehydrogenase  Phenylbutyryl CoA, encoded by bin2_fa_50.
- 3 Oxophenylpentanoyl CoA + CoA => Acetyl-CoA + 3 Phenyl propionyl CoA Phe C30 CoA in the cytosol. Acetyl CoA C acyltransferase  3 oxophenylpentaoyl CoA, no gene assigned.
- FAD + 3 Phenyl propionyl CoA Phe C30 CoA + 2 H+ <=> Cinnamoyl CoA + FADH2 in the cytosol. Acyl CoA dehydrogenase  Phenylpropionyl CoA, encoded by bin2_fa_50.
- Cinnamoyl CoA + H2O => Trans-Cinnamate + CoA + H+ in the cytosol. Cinnamoyl CoA Hydrolase, no gene assigned.
- H2O + Pentanoyl-CoA => CoA + H+ + Pentanoate in the cytosol. Fatty acid CoA thioesterase  pentanoate, no gene assigned.
- ATP + CoA + Pentanoate => AMP + Diphosphate + Pentanoyl-CoA in the cytosol. Fatty acid  CoA ligase  pentanoate, encoded by bin2_fa_14.

Genes: bin2_fa_19, bin2_fa_50, bin2_fa_14

Subsystem: Fatty Acid Metabolism